One subsystem of EMBL GEMs Acidipropionibacterium jensenii DSM 20535, a genome-scale metabolic model of Acidipropionibacterium jensenii DSM 20535: 4 reactions and 5 genes.
The model file names no subsystems; reactions are grouped by the subsystem or pathway that their identifiers have in BiGG, VMH, KEGG or MetaCyc, so a group may be only a fragment of its pathway.

- L-Alanine + H2O + NAD+ => H+ + NADH + Ammonium + Pyruvate in the cytosol. L-alanine dehydrogenase (EC 1.4.1.1), encoded by WP_028703723.1.
- Glyceraldehyde 3-phosphate + L-Glutamine + Alpha-D-Ribose 5-phosphate => L-Glutamate + H+ + 3 H2O + Phosphate + Pyridoxal 5'-phosphate in the cytosol. Pyridoxal-5-phosphate synthase, encoded by WP_028703694.1 and WP_028703695.1.
- N2-Acetyl-L-ornithine + L-Glutamate <=> N-Acetyl-L-glutamate + Ornithine in the cytosol. Ornithine transacetylase (EC 2.3.1.35), encoded by WP_028703497.1.
- L-Glutamate 5-semialdehyde + H2O + NAD+ => L-Glutamate + 2 H+ + NADH in the cytosol. PUTA3 (EC 1.2.1.88), encoded by WP_028702724.1.

Subsystem: Amino Acid Metabolism